Model Exported from COBRA Toolbox (emilpaulitz/PCM): MetaCyc:pyrimidine deoxyribonucleotides de novo biosynthesis I
Organism: an organism or community that the file does not name
20 reactions and 3 genes.

reaction | equation | compartment | EC | gene rule | PMID
ATP:dTDP phosphotransferase | Adenosine 5-triphosphate + H+, proton + dTDP + 0.0486281 prot_O49203 → Adenosine 5-diphosphate + dTTP | chloroplast | 2.7.4.6 | At4g11010 | -
ATP:dTDP phosphotransferase (reversible) | Adenosine 5-diphosphate + dTTP + 0.00342846 prot_O49203 → Adenosine 5-triphosphate + H+, proton + dTDP | chloroplast | 2.7.4.6 | At4g11010 | -
ATP:dTDP phosphotransferase | Adenosine 5-triphosphate + H+, proton + dTDP + 0.0487018 prot_Q8LAH8 → Adenosine 5-diphosphate + dTTP | chloroplast | 2.7.4.6 | At4g23900 | -
ATP:dTDP phosphotransferase (reversible) | Adenosine 5-diphosphate + dTTP + 0.00343365 prot_Q8LAH8 → Adenosine 5-triphosphate + H+, proton + dTDP | chloroplast | 2.7.4.6 | At4g23900 | -
ATP:dTDP phosphotransferase | Adenosine 5-triphosphate + H+, proton + dTDP + 0.0482804 prot_O64903 → Adenosine 5-diphosphate + dTTP | chloroplast | 2.7.4.6 | At5g63310 | -
ATP:dTDP phosphotransferase (reversible) | Adenosine 5-diphosphate + dTTP + 0.00340394 prot_O64903 → Adenosine 5-triphosphate + H+, proton + dTDP | chloroplast | 2.7.4.6 | At5g63310 | -
ATP:dTMP phosphotransferase | Adenosine 5-triphosphate + H+, proton + dTMP + 0.44695 prot_standard → Adenosine 5-diphosphate + dTDP | chloroplast | 2.7.4.12, 2.7.4.9 | - | -
ATP:dCDP phosphotransferase (reversible) | Adenosine 5-diphosphate + dCTP + 0.00342846 prot_O49203 → Adenosine 5-triphosphate + H+, proton + dCDP | chloroplast | 2.7.4.6 | At4g11010 | -
ATP:dCDP phosphotransferase | Adenosine 5-triphosphate + H+, proton + dCDP + 0.0674371 prot_O49203 → Adenosine 5-diphosphate + dCTP | chloroplast | 2.7.4.6 | At4g11010 | -
ATP:dCDP phosphotransferase (reversible) | Adenosine 5-diphosphate + dCTP + 0.00343365 prot_Q8LAH8 → Adenosine 5-triphosphate + H+, proton + dCDP | chloroplast | 2.7.4.6 | At4g23900 | -
ATP:dCDP phosphotransferase | Adenosine 5-triphosphate + H+, proton + dCDP + 0.0675393 prot_Q8LAH8 → Adenosine 5-diphosphate + dCTP | chloroplast | 2.7.4.6 | At4g23900 | -
ATP:dCDP phosphotransferase (reversible) | Adenosine 5-diphosphate + dCTP + 0.00340394 prot_O64903 → Adenosine 5-triphosphate + H+, proton + dCDP | chloroplast | 2.7.4.6 | At5g63310 | -
ATP:dCDP phosphotransferase | Adenosine 5-triphosphate + H+, proton + dCDP + 0.0669549 prot_O64903 → Adenosine 5-diphosphate + dCTP | chloroplast | 2.7.4.6 | At5g63310 | -
ATP:dUDP phosphotransferase (reversible) | Adenosine 5-diphosphate + dUTP + 0.00342846 prot_O49203 → Adenosine 5-triphosphate + dUDP | chloroplast | 2.7.4.6 | At4g11010 | -
ATP:dUDP phosphotransferase | Adenosine 5-triphosphate + dUDP + 0.00342846 prot_O49203 → Adenosine 5-diphosphate + dUTP | chloroplast | 2.7.4.6 | At4g11010 | -
ATP:dUDP phosphotransferase (reversible) | Adenosine 5-diphosphate + dUTP + 0.00343365 prot_Q8LAH8 → Adenosine 5-triphosphate + dUDP | chloroplast | 2.7.4.6 | At4g23900 | -
ATP:dUDP phosphotransferase | Adenosine 5-triphosphate + dUDP + 0.00343365 prot_Q8LAH8 → Adenosine 5-diphosphate + dUTP | chloroplast | 2.7.4.6 | At4g23900 | -
ATP:dUDP phosphotransferase (reversible) | Adenosine 5-diphosphate + dUTP + 0.00340394 prot_O64903 → Adenosine 5-triphosphate + dUDP | chloroplast | 2.7.4.6 | At5g63310 | -
ATP:dUDP phosphotransferase | Adenosine 5-triphosphate + dUDP + 0.00340394 prot_O64903 → Adenosine 5-diphosphate + dUTP | chloroplast | 2.7.4.6 | At5g63310 | -
dUTP nucleotidohydrolase | H2O, water + H+, proton + dUTP + 0.44695 prot_standard → Diphosphate, Pyrophosphate + dUMP | chloroplast | 3.6.1.23 | - | -